One subsystem of 1262837.0 (lanl/friendlyNets), a genome-scale metabolic model of Clostridium sp. CAG:762: 3 reactions and 2 genes.
The model file names no subsystems; reactions are grouped by the subsystem or pathway that their identifiers have in BiGG, VMH, KEGG or MetaCyc, so a group may be only a fragment of its pathway.

1. L-Arginine iminohydrolase, EC 3.5.3.6
   L-Arginine + H2O -> Citrulline + NH3  (cytosol)
   Genes: CCZ57280.1

2. Carbamoyl-phosphate:L-ornithine carbamoyltransferase, EC 2.1.3.3
   Ornithine + Carbamoylphosphate -> Phosphate + H+ + Citrulline  (cytosol)
   Genes: CCZ57281.1

3. L-glutamate 5-semialdehyde dehydratase (spontaneous)
   L-Glutamate5-semialdehyde -> 1-Pyrroline-5-carboxylate + H2O + H+  (cytosol)

Subsystem: Arginine and proline metabolism